Starch and sucrose metabolism in Coprococcus comes ATCC 27758
Subsystem of AGORA 1.03 Coprococcus comes ATCC 27758, a genome-scale metabolic model of Coprococcus comes ATCC 27758. It holds 22 reactions and 18 genes.

1. 1,4-beta-D-Glucan glucohydrolase (BGLA), EC 3.2.1.21, 3.2.1.74
   cellobiose + H2O → 2 D-glucose  (cytosol)
   Genes: (470146.3.peg.665 and 470146.3.peg.666 and 470146.3.peg.667) or (470146.3.peg.673 and 470146.3.peg.674 and 470146.3.peg.675) or 470146.3.peg.88

2. beta-glucosidase (methyl-alpha-D-glucoside) (MADGBG)
   H2O + alpha-Methyl-D-glucoside ⇌ D-glucose + methanol  (cytosol)
   Genes: (470146.3.peg.665 and 470146.3.peg.666 and 470146.3.peg.667) or (470146.3.peg.673 and 470146.3.peg.674 and 470146.3.peg.675) or 470146.3.peg.88

3. beta-glucosidase (MBDGBG)
   H2O + beta-Methylglucoside ⇌ D-glucose + methanol  (cytosol)
   Genes: (470146.3.peg.665 and 470146.3.peg.666 and 470146.3.peg.667) or (470146.3.peg.673 and 470146.3.peg.674 and 470146.3.peg.675) or 470146.3.peg.88

4. Maltose phosphorylase (MLTP4)
   Maltose + phosphate ⇌ beta D-Glucose 1-phosphate + D-glucose  (cytosol)
   Genes: 470146.3.peg.1871

5. alpha,alpha-Trehalose:orthophosphate beta-D-glucosyltransferase (TREGLUDR2)
   phosphate + Trehalose ⇌ beta D-Glucose 1-phosphate + D-glucose  (cytosol)
   Genes: 470146.3.peg.1871

6. 1,4-beta-D-Glucan glucohydrolase, reversible (BGLAr)
   cellobiose + H2O ⇌ 2 beta D-glucose  (cytosol)
   Genes: (470146.3.peg.665 and 470146.3.peg.666 and 470146.3.peg.667) or (470146.3.peg.673 and 470146.3.peg.674 and 470146.3.peg.675) or 470146.3.peg.88

7. Maltodextrin glucosidase (dextrin) (DEXTRINASE)
   Dextrin + 5 H2O → 6 D-glucose  (cytosol)
   Genes: 470146.3.peg.1428 or (470146.3.peg.153 and 470146.3.peg.154)

8. beta-fructofuranosidase (FFSD), EC 3.2.1.26
   H2O + Sucrose 6-phosphate → D-Fructose + D-Glucose 6-phosphate  (cytosol)
   Genes: 470146.3.peg.1259 or 470146.3.peg.2050

9. Isomaltose 6-alpha-D-glucanohydrolase (ISOMALT)
   H2O + Isomaltose, Brachiose → 2 D-glucose  (cytosol)
   Genes: 470146.3.peg.1428 or (470146.3.peg.153 and 470146.3.peg.154)

10. maltose-6-phosphate hydrolase (MALT6PH)
   H2O + Maltose 6-phosphate → D-Glucose 6-phosphate + D-glucose  (cytosol)

11. Amylomaltase (maltotriose) (AMALT1), EC 2.4.1.25
   Maltose + maltotriose → D-glucose + Maltotetraose  (cytosol)
   Genes: 470146.3.peg.2917

12. Amylomaltase (maltotetraose) (AMALT2), EC 2.4.1.25
   Maltose + Maltotetraose → D-glucose + maltopentaose  (cytosol)
   Genes: 470146.3.peg.2917

13. Amylomaltase (maltopentaose) (AMALT3), EC 2.4.1.25
   Maltose + maltopentaose → D-glucose + Maltohexaose  (cytosol)
   Genes: 470146.3.peg.2917

14. Amylomaltase (maltohexaose) (AMALT4), EC 2.4.1.25
   Maltose + Maltohexaose → D-glucose + maltoheptaose  (cytosol)
   Genes: 470146.3.peg.2917

15. Maltodextrin glucosidase (maltoheptaose) (MLTG5), EC 3.2.1.20
   H2O + maltoheptaose → D-glucose + Maltohexaose  (cytosol)
   Genes: 470146.3.peg.1428 or (470146.3.peg.153 and 470146.3.peg.154)

16. Maltodextrin glucosidase (maltohexaose) (MLTG4), EC 3.2.1.20
   H2O + Maltohexaose → D-glucose + maltopentaose  (cytosol)
   Genes: 470146.3.peg.1428 or (470146.3.peg.153 and 470146.3.peg.154)

17. Maltodextrin glucosidase (maltopentaose) (MLTG3), EC 3.2.1.20, 3.2.1.74
   H2O + maltopentaose → D-glucose + Maltotetraose  (cytosol)
   Genes: 470146.3.peg.1428 or (470146.3.peg.153 and 470146.3.peg.154)

18. Maltodextrin glucosidase (maltotetraose) (MLTG2)
   H2O + Maltotetraose → D-glucose + maltotriose  (cytosol)
   Genes: 470146.3.peg.1428 or (470146.3.peg.153 and 470146.3.peg.154)

19. Maltodextrin Glucosidase (Maltotriose) (MLTG1), EC 3.2.1.20
   H2O + maltotriose → D-glucose + Maltose  (cytosol)
   Genes: 470146.3.peg.1428 or (470146.3.peg.153 and 470146.3.peg.154)

20. Alpha-Glucosidase (MALT), EC 3.2.1.20
   H2O + Maltose → 2 D-glucose  (cytosol)
   Genes: (470146.3.peg.1427 and 470146.3.peg.1428) or (470146.3.peg.153 and 470146.3.peg.154)

21. Glycogen phosphorylase (GLCP3)
   Glycogen + H+ + phosphate ⇌ D-Glucose 1-phosphate + glycogen(n-1)  (cytosol)
   Genes: 470146.3.peg.2920 or 470146.3.peg.3214

22. Glycogen synthase ADPGlc (GLCS3)
   ADP alpha-D-glucoside(2-) + glycogen(n-1) ⇌ ADP + Glycogen  (cytosol)
   Genes: 470146.3.peg.348

Genes: 470146.3.peg.2917, 470146.3.peg.665, 470146.3.peg.666, 470146.3.peg.667, 470146.3.peg.673, 470146.3.peg.674, 470146.3.peg.675, 470146.3.peg.88, 470146.3.peg.1428, 470146.3.peg.153, 470146.3.peg.154, 470146.3.peg.1259, 470146.3.peg.2050, 470146.3.peg.2920, 470146.3.peg.3214, 470146.3.peg.348, 470146.3.peg.1427, 470146.3.peg.1871